1507806.50 (emmamglass/PATHGENN): Ubiquinone and other terpenoid-quinone biosynthesis
Organism: Campylobacter fetus subsp. testudinum
15 reactions and 23 genes.
The model file names no subsystems; reactions are grouped by the subsystem or pathway that their identifiers have in BiGG, VMH, KEGG or MetaCyc, so a group may be only a fragment of its pathway.
Gene identifiers with a prefix, such as camp:CFT03427_0263, appear to be sequence matches in KEGG and can belong to other species.

reaction | equation | compartment | EC | gene rule | PMID
rxn15783_c: R08774 | 2-Polyprenyl-6-methoxy-1,4-benzoquinone + S-Adenosyl-L-methionine ⇌ 2-Polyprenyl-3-methyl-6-methoxy-1,4-benzoquinone + S-Adenosyl-homocysteine + H+ | cytosol | 2.1.1.201 | camp:CFT03427_0263 or aoe:Clos_1084 or fsi:Flexsi_2324 or splk:AV944_06470 or crs:FQB35_03005 or nwa:Nwat_0856 or cia:BEN51_02290 | -
rxn06831_c: S-Adenosyl-L-Methione:Demethylmenaquinone Methyltransferase | 2dmmq7 + S-Adenosyl-L-methionine ⇌ mql7 + S-Adenosyl-homocysteine + H+ | cytosol | 2.1.1.163 | camp:CFT03427_0263 or aoe:Clos_1084 or fsi:Flexsi_2324 or splk:AV944_06470 or crs:FQB35_03005 or nwa:Nwat_0856 or cia:BEN51_02290 | -
rxn16584_c: S-adenosyl-L-methione:demethylmenaquinol methyltransferase | Demethylmenaquinol + S-Adenosyl-L-methionine ⇌ Menaquinol + S-Adenosyl-homocysteine + H+ | cytosol | 2.1.1.163 | camp:CFT03427_0263 or aoe:Clos_1084 or fsi:Flexsi_2324 or splk:AV944_06470 or crs:FQB35_03005 or nwa:Nwat_0856 or cia:BEN51_02290 | -
rxn32357_c: R05614 | 2-Octaprenyl-3-methyl-5-hydroxy-6-methoxy-1,4-benzoquinone + S-Adenosyl-L-methionine ⇌ Ubiquinone-8 + S-Adenosyl-homocysteine + 3 H+ | cytosol | 2.1.1.64 | apm:HIMB5_00011460 or camz:CVIC12175_0625 or egm:AYC65_00615 or loki:Lokiarch_15550 or cvo:CVOL_0041 or cff:CFF8240_1609 or ant:Arnit_2548 or blau:DQQ01_10870 | -
rxn03395_c: S-Adenosyl-L-Methionine:3-(All-Trans-Octaprenyl)Benzene-1,2-Diol 2-O-Methyltransferase | 2-Octaprenyl-6-hydroxyphenol + S-Adenosyl-L-methionine ⇌ 2-Octaprenyl-6-methoxyphenol + S-Adenosyl-homocysteine + H+ | cytosol | 2.1.1.222 | apm:HIMB5_00011460 or camz:CVIC12175_0625 or egm:AYC65_00615 or loki:Lokiarch_15550 or cvo:CVOL_0041 or cff:CFF8240_1609 or ant:Arnit_2548 or blau:DQQ01_10870 | -
rxn33220_c: S-Adenosyl-L-Methionine:3-Polyprenylcatechol 1-O-Methyltransferase; | 3-Polyprenylcatechol + S-Adenosyl-L-methionine ⇌ 2-Polyprenyl-6-methoxyphenol + S-Adenosyl-homocysteine + H+ | cytosol | 2.1.1.-, 2.1.1.222 | apm:HIMB5_00011460 or camz:CVIC12175_0625 or egm:AYC65_00615 or loki:Lokiarch_15550 or cvo:CVOL_0041 or cff:CFF8240_1609 or ant:Arnit_2548 or blau:DQQ01_10870 | -
rxn15785_c: R08781 | 2-Polyprenyl-3-methyl-5-hydroxy-6-methoxy-1,4-benzoquinone + S-Adenosyl-L-methionine ⇌ S-Adenosyl-homocysteine + Q | cytosol | 2.1.1.114, 2.1.1.64 | apm:HIMB5_00011460 or camz:CVIC12175_0625 or egm:AYC65_00615 or loki:Lokiarch_15550 or cvo:CVOL_0041 or cff:CFF8240_1609 or ant:Arnit_2548 or blau:DQQ01_10870 | -
rxn11156_c: Nadh:Menaquinone Oxidoreductase | NADH + H+ + mql7 ⇌ NAD + Menaquinol | cytosol | 1.6.5.2 | bcz:BCE33L3128 | -
rxn03397_c | 2-Octaprenyl-6-methoxy-1,4-benzoquinone + S-Adenosyl-L-methionine → 2-Octaprenyl-3-methyl-6-methoxy-1,4-benzoquinone + S-Adenosyl-homocysteine + H+ | cytosol | 2.1.1.201 | camp:CFT03427_0263 or aoe:Clos_1084 or fsi:Flexsi_2324 or splk:AV944_06470 or crs:FQB35_03005 or nwa:Nwat_0856 or cia:BEN51_02290 | -
rxn04674_c: rxn04674 | Demethylphylloquinone + S-Adenosyl-L-methionine → Vitamin K1 + S-Adenosyl-homocysteine + H+ | cytosol | 2.1.1.163 | camp:CFT03427_0263 or aoe:Clos_1084 or fsi:Flexsi_2324 or splk:AV944_06470 or crs:FQB35_03005 or nwa:Nwat_0856 or cia:BEN51_02290 | -
rxn37937_c: Tyrosine Transaminase | L-Tyrosine + 2-Oxoglutarate ⇌ L-Glutamate + p-hydroxyphenylpyruvate | cytosol | 2.6.1.1, 2.6.1.5, 2.6.1.57 | cfp:CR44_01385 or camp:CFT03427_0893 | -
rxn15754_c: R08588 | Dehypoxanthine futalosine → Cyclic de-hypoxanthine futalosine + 2 H+ | cytosol | 1.21.-.- | aar:Acear_0509 or camp:CFT03427_0795 | -
rxn33766_c: 4-hydroxy-3-polyprenylbenzoate carboxy-lyase | 2-Polyprenylphenol + CO2 ⇌ 4-Hydroxy-3-polyprenylbenzoate + H+ | cytosol | 4.1.1.- | camp:CFT03427_0594 or camp:CFT03427_1614 | -
rxn11643_c: Polyisopentenylpyrolinate:4-hydroxybenzoate nonaprenyltransferase | Polyprenyl diphosphate + 4-Hydroxybenzoate ⇌ PPi + H+ + 4-Hydroxy-3-polyprenylbenzoate | cytosol | 2.5.1.-, 2.5.1.39 | camp:CFT03427_0225 | -
rxn03893_c: All-Trans-Octaprenyl-Diphosphate:4-Hydroxybenzoate 3-Octaprenyltransferase | 4-Hydroxybenzoate + Farnesylfarnesylgeraniol → 3-Octaprenyl-4-hydroxybenzoate + PPi + H+ | cytosol | 2.5.1.-, 2.5.1.39 | camp:CFT03427_0225 | -